O-Antigen nucleotide sugar biosynthesis - Aeromonas sp. ASNIH5
KEGG pathway aes00541
Organism: Aeromonas sp. ASNIH5 (Prokaryotes > Bacteria > other Gammaproteobacteria > Aeromonas)
The steps and any description are KEGG's general ones. This genome's genes are matched to them by orthology.
Only part of this genome's gene assignments is listed here.
Class: Metabolism > Glycan biosynthesis and metabolism

## dTDP-L-Rha biosynthesis, Glc-1P => dTDP-L-Rha (module M00793, complete in this genome)
(1) D-Glucose 1-phosphate => dTDP-glucose. Reaction R02328.
(2) dTDP-glucose => dTDP-4-oxo-6-deoxy-D-glucose. dTDP-glucose <=> dTDP-4-oxo-6-deoxy-D-glucose + H2O (R06513, EC 4.2.1.46). Catalysed by dTDP-glucose 4,6-dehydratase: rfbB (C2U30_22165).
(3) dTDP-4-oxo-6-deoxy-D-glucose <=> dTDP-4-dehydro-beta-L-rhamnose (R06514, EC 5.1.3.13). Catalysed by dTDP-4-dehydrorhamnose 3,5-epimerase: rfbC (C2U30_22180).
(4) dTDP-4-dehydro-beta-L-rhamnose => dTDP-L-rhamnose. Reaction R02777.

## GDP-DDmanHep biosynthesis, sedoheptulose-7P => GDP-DDmanHep (module M01028, partly present)
(1) Sedoheptulose 7-phosphate <=> D-glycero-alpha-D-manno-Heptose 7-phosphate (R09769, EC 5.3.1.28). Catalysed by D-sedoheptulose 7-phosphate isomerase: gmhA (C2U30_06180).
(2) D-glycero-alpha-D-manno-Heptose 7-phosphate => D-glycero-alpha-D-manno-Heptose 1,7-bisphosphate. Reaction R09770.
(3) D-glycero-alpha-D-manno-Heptose 1,7-bisphosphate => D-glycero-alpha-D-manno-Heptose 1-phosphate. D-glycero-alpha-D-manno-Heptose 1,7-bisphosphate + H2O <=> D-glycero-alpha-D-manno-Heptose 1-phosphate + Orthophosphate (R09771, EC 3.1.3.83). Catalysed by D-glycero-D-manno-heptose 1,7-bisphosphate phosphatase: C2U30_12615.
(4) D-glycero-alpha-D-manno-Heptose 1-phosphate => GDP-D-glycero-alpha-D-manno-heptose. Reaction R09772.

## Further reactions
UDP-2-acetamido-2,6-dideoxy-beta-L-arabino-hexos-4-ulose => UDP-4-amino-4,6-dideoxy-N-acetyl-beta-L-idosamine. UDP-2-acetamido-2,6-dideoxy-beta-L-arabino-hexos-4-ulose + L-Glutamate <=> UDP-4-amino-4,6-dideoxy-N-acetyl-beta-L-idosamine + 2-Oxoglutarate (R12606, EC 2.6.1.-). Catalysed by UDP-4-amino-4,6-dideoxy-N-acetyl-beta-L-idosamine transaminase / UDP-N-acetylbacillosamine transaminase: C2U30_05445.
UDP-2,4-diacetamido-2,4,6-trideoxy-beta-L-idose <=> UDP-2,4-diacetamido-2,4,6-trideoxy-beta-L-gulose (R12563, EC 5.1.3.-). Catalysed by UDP-2,4-diacetamido-2,4,6-trideoxy-beta-L-idose 2-epimerase: neuC (C2U30_05450).
2,4-Diacetamido-2,4,6-trideoxy-beta-L-gulose => 5,7-Diacetamido-3,5,7,9-tetradeoxy-L-glycero-D-galacto-non-2-ulosonic acid. 2,4-Diacetamido-2,4,6-trideoxy-beta-L-gulose + Phosphoenolpyruvate + H2O <=> 5,7-Diacetamido-3,5,7,9-tetradeoxy-L-glycero-D-galacto-non-2-ulosonic acid + Orthophosphate (R12565, EC 2.5.1.-). Catalysed by 2,4-diacetamido-2,4,6-trideoxy-beta-L-gulose transferase: neuB (C2U30_05455).
UDP-2-acetamido-4-dehydro-2,6-dideoxyglucose => UDP-2-acetamido-4-amino-2,4,6-trideoxy-alpha-D-glucose. UDP-2-acetamido-4-amino-2,4,6-trideoxy-alpha-D-glucose + 2-Oxoglutarate <=> UDP-2-acetamido-4-dehydro-2,6-dideoxyglucose + L-Glutamate (R04529, EC 2.6.1.34). Catalysed by UDP-4-amino-4,6-dideoxy-N-acetyl-beta-L-idosamine transaminase / UDP-N-acetylbacillosamine transaminase: C2U30_05445.
Sedoheptulose 7-phosphate <=> D-glycero-beta-D-manno-Heptose 7-phosphate (R05645, EC 5.3.1.28). Catalysed by D-sedoheptulose 7-phosphate isomerase: gmhA.
D-glycero-beta-D-manno-Heptose 1,7-bisphosphate => D-glycero-beta-D-manno-Heptose 1-phosphate. D-glycero-beta-D-manno-Heptose 1,7-bisphosphate + H2O <=> D-glycero-beta-D-manno-Heptose 1-phosphate + Orthophosphate (R05647, EC 3.1.3.82). Catalysed by D-glycero-D-manno-heptose 1,7-bisphosphate phosphatase: C2U30_12615.
3-Deoxy-D-manno-octulosonate 8-phosphate => 3-Deoxy-D-manno-octulosonate. 3-Deoxy-D-manno-octulosonate 8-phosphate + H2O <=> 3-Deoxy-D-manno-octulosonate + Orthophosphate (R03350, EC 3.1.3.45). Catalysed by 3-deoxy-D-manno-octulosonate 8-phosphate phosphatase (KDO 8-P phosphatase): C2U30_16670.
D-Glucose 1-phosphate <=> UDP-glucose. UTP + D-Glucose 1-phosphate <=> Diphosphate + UDP-glucose (R00289, EC 2.7.7.9). Catalysed by UTP--glucose-1-phosphate uridylyltransferase: galU (C2U30_10005).
N-Acetyl-alpha-D-glucosamine 1-phosphate => UDP-N-acetyl-alpha-D-glucosamine. UTP + N-Acetyl-alpha-D-glucosamine 1-phosphate <=> Diphosphate + UDP-N-acetyl-alpha-D-glucosamine (R00416, EC 2.7.7.23). Catalysed by bifunctional UDP-N-acetylglucosamine pyrophosphorylase / glucosamine-1-phosphate N-acetyltransferase: glmU (C2U30_14575).

## Modules complete in this genome
CMP-KDO biosynthesis, ribulose-5P => CMP-KDO (M00063)
ADP-LDmanHep biosynthesis, sedoheptulose-7P => ADP-LDmanHep (M00064)
dTDP-L-Rha biosynthesis, Glc-1P => dTDP-L-Rha (M00793)
CMP-8eLeg5Ac7Ac biosynthesis, UDP-GlcNAc => CMP-8eLeg5Ac7Ac (M01008)
